Ubiquinone and other terpenoid-quinone biosynthesis - Gordonia sp. PS3
KEGG pathway gop00130
Organism: Gordonia sp. PS3 (Prokaryotes > Bacteria > Actinomycetota > Gordonia)
Genes are placed on KEGG's reference pathway by orthology. The organism may not use every step.
Only part of this genome's gene assignments is listed here.
Class: Metabolism > Metabolism of cofactors and vitamins

Menaquinone biosynthesis, chorismate (+ polyprenyl-PP) => menaquinol (module M00116, partly present)
1. Chorismate <=> Isochorismate (R01717, EC 5.4.4.2). Catalysed by isochorismate synthase: ACE11G_02445.
2. Isochorismate => 2-Succinyl-5-enolpyruvyl-6-hydroxy-3-cyclohexene-1-carboxylate. Isochorismate + 2-Oxoglutarate <=> 2-Succinyl-5-enolpyruvyl-6-hydroxy-3-cyclohexene-1-carboxylate + CO2 (R08165, EC 2.2.1.9). Catalysed by 2-succinyl-5-enolpyruvyl-6-hydroxy-3-cyclohexene-1-carboxylate synthase: menD (ACE11G_15015).
3. 2-Succinyl-5-enolpyruvyl-6-hydroxy-3-cyclohexene-1-carboxylate => (1R,6R)-6-Hydroxy-2-succinylcyclohexa-2,4-diene-1-carboxylate. Reaction R08166.
4. (1R,6R)-6-Hydroxy-2-succinylcyclohexa-2,4-diene-1-carboxylate => 2-Succinylbenzoate. 2-Succinylbenzoate + H2O <=> (1R,6R)-6-Hydroxy-2-succinylcyclohexa-2,4-diene-1-carboxylate (R04031, EC 4.2.1.113). Catalysed by o-succinylbenzoate synthase: ACE11G_03535.
5. 2-Succinylbenzoate => 2-Succinylbenzoyl-CoA. ATP + 2-Succinylbenzoate + CoA <=> AMP + Diphosphate + 2-Succinylbenzoyl-CoA (R04030, EC 6.2.1.26). Catalysed by o-succinylbenzoate---CoA ligase: menE (ACE11G_15095).
6. 2-Succinylbenzoyl-CoA <=> 1,4-Dihydroxy-2-naphthoyl-CoA. 2-Succinylbenzoyl-CoA <=> 1,4-Dihydroxy-2-naphthoyl-CoA + H2O (R07263, EC 4.1.3.36). Catalysed by naphthoate synthase: ACE11G_15060.
7. 1,4-Dihydroxy-2-naphthoyl-CoA => 1,4-Dihydroxy-2-naphthoate. 1,4-Dihydroxy-2-naphthoyl-CoA + H2O <=> 1,4-Dihydroxy-2-naphthoate + CoA (R07262, EC 3.1.2.28). Catalysed by 1,4-dihydroxy-2-naphthoyl-CoA hydrolase: ACE11G_08130.
8. 1,4-Dihydroxy-2-naphthoate + all-trans-Polyprenyl diphosphate => Demethylmenaquinol. all-trans-Polyprenyl diphosphate + 1,4-Dihydroxy-2-naphthoate <=> Demethylmenaquinol + Diphosphate + CO2 (R10757, EC 2.5.1.74). Catalysed by 1,4-dihydroxy-2-naphthoate polyprenyltransferase: ACE11G_15105.
9. Demethylmenaquinol => Menaquinol. Demethylmenaquinol + S-Adenosyl-L-methionine <=> Menaquinol + S-Adenosyl-L-homocysteine (R09736, EC 2.1.1.163). Catalysed by demethylmenaquinone methyltransferase / 2-methoxy-6-polyprenyl-1,4-benzoquinol methylase: ACE11G_15005.

Further reactions
  2-Methoxy-6-all-trans-polyprenyl-1,4-benzoquinol => 5-Methoxy-2-methyl-3-(all-trans-polyprenyl)benzene-1,4-diol. S-Adenosyl-L-methionine + 2-Methoxy-6-all-trans-polyprenyl-1,4-benzoquinol <=> S-Adenosyl-L-homocysteine + 5-Methoxy-2-methyl-3-(all-trans-polyprenyl)benzene-1,4-diol (R09737, EC 2.1.1.201). Catalysed by demethylmenaquinone methyltransferase / 2-methoxy-6-polyprenyl-1,4-benzoquinol methylase: ACE11G_15005.
  Phylloquinone => Phylloquinol. Phylloquinone + NADH + H+ <=> Phylloquinol + NAD+ (R03816, EC 1.6.5.2). Catalysed by NAD(P)H dehydrogenase (quinone): ACE11G_02950.
  Menaquinone => Menaquinol. Menaquinone + H+ + NADH <=> Menaquinol + NAD+ (R02964, EC 1.6.5.2). Catalysed by NAD(P)H dehydrogenase (quinone): ACE11G_02950.
  2-Polyprenyl-6-methoxy-1,4-benzoquinone + S-Adenosyl-L-methionine <=> 2-Polyprenyl-3-methyl-6-methoxy-1,4-benzoquinone + S-Adenosyl-L-homocysteine (R08774). Catalysed by demethylmenaquinone methyltransferase / 2-methoxy-6-polyprenyl-1,4-benzoquinol methylase: ACE11G_15005.
